E_coli_HM605 (behzadk/ParaGEM): Aromatic Compounds Degradation, B Ketoadipate pathway
Organism: an organism or community that the file does not name
4 reactions and 1 gene.
The model file names no subsystems; reactions are grouped by the subsystem or pathway that their identifiers have in BiGG, VMH, KEGG or MetaCyc, so a group may be only a fragment of its pathway.

- H2O + 5-Oxo-4,5-dihydrofuran-2-acetate => H+ + 3-Oxoadipate in the cytosol. 3-oxoadipate enol-lactone hydrolase (EC 3.1.1.24), encoded by EIL75801_1.
- Succinyl-CoA + 3-Oxoadipate => 3-Oxoadipyl-CoA + Succinate in the cytosol. 3-oxoadipate CoA-transferase (EC 2.8.3.6), no gene assigned.
- O2 + 3,4-Dihydroxybenzoate => 2 H+ + Cis,cis-Butadiene-1,2,4-tricarboxylate in the cytosol. Protocatechuate 3 4 dioxygenase (EC 1.13.11.3), no gene assigned.
- H+ + Cis,cis-Butadiene-1,2,4-tricarboxylate => 4-Carboxymuconolactone in the cytosol. MUCCY kt (EC 5.5.1.2), no gene assigned.